Reactions with no subsystem in Peptoniphilus lacydonensis
Subsystem of 1673725.3 (emmamglass/ProbioticsAndWomensHealth), a genome-scale metabolic model of Peptoniphilus lacydonensis. It holds 106 reactions and 87 genes.
The model names genes by KEGG entries, such as pfla:Pflav_073950. These are probably homologs, not this organism's own genes.

reaction | equation | compartment | EC | gene rule | PMID
rxn33241_c: O3-Acetyl-L-serine acetate-lyase (adding hydrogen sulfide) | H2S2O3 + O-Acetyl-L-serine + trdrd <-> Acetate + H+ + Sulfite + L-Cysteine + trdox | cytosol | 2.5.1.47, 2.5.1.49 | pfla:Pflav_073950 or phar:NCTC13077_00807 or phar:NCTC13077_01219 | -
rxn00265_c: Citrate Oxaloacetate-Lyase (Forming Acetate From The Pro-S Carboxymethyl Group Of Citrate) | Citrate <-> Oxaloacetate + Acetate | cytosol | 4.1.3.6 | phar:NCTC13077_00138 or phar:NCTC13077_00136 or phar:NCTC13077_00137 | -
rxn06694_c: Acetate:citrate-(pro-3S)-lyase(thiol-form) ligase (AMP-forming) | Citrate (pro-3S)-lyase (thiol form) + ATP + Acetate <-> Citrate (pro-3S)-lyase (acetyl form) + PPi + AMP + H+ | cytosol | 6.2.1.22 | phar:NCTC13077_00133 | -
rxn05256_c: Amp,Sulfite:Thioredoxin-Disulfide Oxidoreductase(Adenosine-5'-Phosphosulfate-Forming) | APS + trdrd <-> AMP + H+ + Sulfite + trdox | cytosol | 1.8.4.10 | - | -
rxn31408_c: Hydrogen Sulfide Nadp Oxidoreductase | 3 H2O + NADP + H2S <-> NADPH + 5 H+ + Sulfite | cytosol | - | - | -
protein_rxn: Protein biosynthesis | 0.5 L-Isoleucine + 0.5 L-Alanine + 0.25 L-Arginine + 0.5 L-Asparagine + 0.5 L-Aspartate + 0.05 L-Cysteine + 0.25 L-Glutamine + 0.5 L-Glutamate + 0.5 Glycine + 0.05 L-Histidine + 0.5 L-Leucine + 0.5 L-Lysine + 0.25 L-Methionine + 0.5 L-Phenylalanine + 0.25 L-Proline + 0.5 L-Serine + 0.5 L-Threonine + 0.05 L-Tryptophan + 0.25 L-Tyrosine + 0.5 L-Valine + H2O + 20 ATP -> Protein biosynthesis + 20 ADP + 20 Phosphate | cytosol | - | - | -
biomass_GmPos: Biomass Reaction | 0.4 Protein biosynthesis + 0.15 RNA transcription + 0.05 DNA replication + 0.05 Lipid + 0.2 Cell Wall polymer + 0.2 Cofactor Pool + 20 H2O + 20 ATP -> Biomass + 20 ADP + 20 Phosphate | cytosol | - | - | -
rxn02875_c: N-Acetylmuramoyl-Ala amidohydrolase | N-Acetylmuramoyl-Ala + H2O <-> N-Acetyl-D-muramoate + L-Alanine | cytosol | 3.5.1.28 | phar:NCTC13077_00652 or soi:I872_06310 or hsc:HVS_11665 or gfe:Gferi_09825 or fpf:DCC35_18615 or beo:BEH_23140 or cth:Cthe_0243 or geq:CG018_04855 or psor:RSJ16_15305 or tep:TepRe1_0598 or cno:NT01CX_2157 or cth:Cthe_0605 or tpz:Tph_c04100 or cbol:CGC65_22710 or cpro:CPRO_03360 or phar:NCTC13077_01258 or roc:HF520_02550 or aun:AWM73_00700 or ttm:Tthe_0752 or hals:D7D81_12815 or cazo:G3A45_01610 or pih:UB51_05895 or cth:Cthe_0185 | -
rxn32810_c: 3'(2'),5'-BISPHOSPHATE-NUCLEOTIDASE-RXN | Adenosine 3-5-bisphosphate + H2O -> AMP + Phosphate | cytosol | 3.1.3.7 | cob:COB47_1263 or apoc:APORC_0278 or dal:Dalk_2742 or cbe:Cbei_4470 or kst:KSMBR1_2007 or phar:NCTC13077_00851 | -
rxn26310_c: Pled | 2 GTP <-> cdiGMP + 2 PPi + 2 H+ | cytosol | 2.7.7.65 | vai:BU251_08530 or kst:KSMBR1_1896 or pcay:FRD00_14370 or tjr:TherJR_1765 or nap:C3L23_00405 or mzi:HWN40_06070 or mls:MSLAZ_1145 or meso:BSQ44_12385 or caby:Cabys_1654 or gba:J421_2715 or cck:Ccar_06880 or ddf:DEFDS_0225 or bbev:BBEV_0413 or mpy:Mpsy_1340 | -
rxn26073_c: Phosphodiesterase (Misleading) | H2O + cdiGMP <-> 5'-Phosphoguanylyl(3'->5')guanosine + H+ | cytosol | 3.1.4.52 | vcl:VCLMA_A1440 | -
rxn32956_c: 2-Propyn-1-al:NAD+ oxidoreductase | 2-Propyn-1-al + H2O + NAD <-> Propynoate + NADH + 2 H+ | cytosol | 1.2.1.3 | faa:HMPREF0389_01027 or phar:NCTC13077_00186 | -
rxn33557_c: 3alpha,7alpha-Dihydroxy-5beta-cholestan-26-al:NAD+ oxidoreductase | 3alpha,7alpha-Dihydroxy-5beta-cholestan-26-al + H2O + NAD <-> 3alpha,7alpha-Dihydroxy-5beta-cholestanate + NADH + 2 H+ | cytosol | 1.2.1.3 | faa:HMPREF0389_01027 or phar:NCTC13077_00186 | -
rxn11663_c: 4-(phosphonooxy)threonine:NAD oxidoreductase | NAD + 4-(Phosphonooxy)-threonine -> NADH + CO2 + 3-Amino-2-oxopropyl phosphate | cytosol | 1.1.1.262 | rhj:HZY79_12550 | -
rxn04051_c: precorrin-6Y C5,15-methyltransferase (decarboxylating) | Cobalt-precorrin 6B + 2 S-Adenosyl-L-methionine <-> Cobalt-precorrin 8 + CO2 + 2 S-Adenosyl-homocysteine + H+ | cytosol | 2.1.1.132 | cno:NT01CX_0579 or mfs:MFS40622_0928 or mett:CIT01_09955 or lin:lin1159 | -
rxn12113_c: S-Adenosyl-L-Methionine:2-(3-Carboxy-3-Aminopropyl)-L-Histidine Methyltransferase | 2-[3-Carboxy-3-(methylammonio)propyl]-L-histidine + S-Adenosyl-L-methionine <-> 2-[3-Carboxy-3-(dimethylammonio)propyl]-L-histidine + S-Adenosyl-homocysteine + H+ | cytosol | 2.1.1.98 | mani:DP067_03580 | -
rxn03091_c: S-Adenosyl-L-Methionine:2-(3-Carboxy-3-Aminopropyl)-L-Histidine Methyltransferase | 2-(3-Carboxy-3-aminopropyl)-L-histidine + S-Adenosyl-L-methionine <-> 2-[3-Carboxy-3-(methylammonio)propyl]-L-histidine + S-Adenosyl-homocysteine + H+ | cytosol | 2.1.1.98 | mani:DP067_03580 | -
rxn12114_c: S-Adenosyl-L-Methionine:2-(3-Carboxy-3-Aminopropyl)-L-Histidine Methyltransferase | S-Adenosyl-L-methionine + 2-[3-Carboxy-3-(dimethylammonio)propyl]-L-histidine <-> Diphthine + S-Adenosyl-homocysteine + H+ | cytosol | 2.1.1.98 | mani:DP067_03580 | -
rxn14132_c: [enzyme]-S-sulfanylcysteine:tRNA-uridine sulfurtransferase(ATP-hydrolysing) | tRNA uridine + C15812 + ATP <-> tRNA containing s2U + C15811 + PPi + AMP | cytosol | 2.8.1.4 | phar:NCTC13077_00378 | -
rxn03372_c: ATP:adenylylsulfate 3'-phosphotransferase | ATP + Adenylylselenate <-> 3'-Phosphoadenylylselenate + ADP + H+ | cytosol | 2.7.1.25 | pmob:HG718_01310 or nmv:NITMOv2_0338 or rpc:RPC_4017 or aol:S58_11700 or mgry:MSR1_17420 | -
rxn06817_c: (5-L-Glutamyl)-Peptide:Se-Methylselenocysteine 5-Glutamyltransferase | Se-Methylselenocysteine + (5-L-Glutamyl)-peptide <-> 5-L-Glutamyl-Se-methylselenocysteine + Peptide | cytosol | 2.3.2.2 | phar:NCTC13077_00292 | -
rxn31675_c: gamma-glutamyltranspeptidase family protein | Leukotriene C4 + H2O <-> LTD4 + 2-Aminoglutaric acid | cytosol | 2.3.2.2 | phar:NCTC13077_00292 | -
rxn31443_c: Gamma Glutamyl Beta Aminopropiononitrile Amidohydrolase | 2-Aminoglutaric acid + H+ + L-3-Cyanoalanine -> gamma-Glutamyl-3-aminopropiononitrile + H2O + CO2 | cytosol | - | phar:NCTC13077_00292 | -
rxn06522_c: Monocarboxylic acid amide amidohydrolase | Monocarboxylic acid amide + H2O <-> Carboxylic acid + NH3 | cytosol | 3.5.1.4 | pgm:PGRAT_07945 or vei:Veis_0353 or lagg:B0E33_10030 | -
rxn31250_c: 2-oxoisovalerate dehydrogenase, putative / 3-methyl-2-oxobutanoate dehydrogenase, putative / branched-chain alpha-keto acid dehydrogenase E1 alpha subunit, putative | 2-Oxo-3-methylvalerate + H+ + Lipoamide <-> S-(2-Methylbutanoyl)-dihydrolipoamide + CO2 | cytosol | 1.2.4.4 | phm:PSMK_10410 | -
rxn06429_c: NADH:(quinone-acceptor) oxidoreductase | Vitamin K + NADH + H+ <-> Reduced Vitamin K + NAD | cytosol | 1.6.5.2 | mpd:MCP_2752 | -
rxn06485_c: tRNA-guanine:queuine tRNA-ribosyltransferase | Base Q + tRNA guanine <-> tRNA queuine + Guanine | cytosol | 2.4.2.29 | psf:PSE_3210 or phar:NCTC13077_00724 | -
rxn15882_c: ATP:N-acetyl-D-glucosamine 1-phosphotransferase | ATP + N-Acetyl-beta-D-glucosamine <-> 2-acetamido-2-deoxy-1-O-phosphonato-alpha-D-glucopyranose + ADP + H+ | cytosol | 2.7.1.162 | mbas:ALGA_0544 or eah:FA04_17905 | -
rxn01684_c: Purine-Nucleoside:Phosphate Ribosyltransferase | Purine + Ribose 1-phosphate -> Nebularine + Phosphate | cytosol | 2.4.2.1 | phar:NCTC13077_00613 or lbw:C3V36_13045 | -
rxn16221_c: CTP:tRNA cytidylyltransferase | tRNA with a 3' cytidine + CTP <-> tRNA with a 3' CC + PPi + H+ | cytosol | 2.7.7.72 | phar:NCTC13077_00556 | -
rxn16223_c: ATP:tRNA adenylyltransferase | tRNA with a 3' CC + ATP <-> tRNA with a 3' CCA end + PPi + H+ | cytosol | 2.7.7.72 | phar:NCTC13077_00556 | -
rxn16581_c: GDP-mannose:D-Glc-beta-(1->4)-Glc-alpha-1-diphospho-ditrans,octacis-undecaprenol 3-alpha-mannosyltransferase | D-Glc-beta-(1->4)-Glc-alpha-1-diphospho-ditrans,octacis-undecaprenol + GDP-mannose <-> D-Man-alpha-(1->3)-D-Glc-beta-(1->4)-D-Glc-alpha-1-diphospho-ditrans,octacis-undecaprenol + GDP | cytosol | 2.4.1.252 | fes:HER31_17020 | -
rxn03264_c: Atp:L-Selenomethione S-Adenosyltransferase | H2O + ATP + Selenomethionine <-> Se-Adenosylselenomethionine + Phosphate + PPi + H+ | cytosol | 2.5.1.6 | phar:NCTC13077_00488 or absi:A9CBEGH2_04770 | -
rxn31437_c: Nicotinate Nucleotide Pyrophosphate Phosphoribosyltransferase Carboxylating | H+ + 5 PRPP + 3 Quinolinate -> 13 CO + 6 PPi + 3 Nicotinate ribonucleotide | cytosol | - | phar:NCTC13077_01351 | -
peptidoglycan_rxn: Peptidoglycan synthesis | Undecaprenyl-diphospho-N-acetylmuramoyl-(N-acetylglucosamine)-L-alanyl-gamma-D-glutamyl-L-lysyl-D-alanyl-D-alanine + Undecaprenyl-diphospho-N-acetylmuramoyl--N-acetylglucosamine-L-ala-D-glu-meso-2-6-diaminopimeloyl-D-ala-D-ala + 4 ATP + H2O -> generic peptidoglycan (mass) + Bactoprenyl diphosphate + 0.5 D-Alanine + 4 ADP + 4 Phosphate | cytosol | - | - | -
GmPos_cellwall: Gram positive cell wall biosynthesis | 0.05 Teichoic acid + 1.5 generic peptidoglycan (mass) -> Cell Wall polymer | cytosol | - | - | -
rxn18910_c: Sodium Pump | 2 K+ [extracellular] + H2O [extracellular] + ATP [cytosol] + 3 Na+ [extracellular] <-> 2 K+ [cytosol] + 3 Na+ [cytosol] + ADP [cytosol] + Phosphate [cytosol] + H+ [cytosol] | several | 3.6.3.9, 7.2.2.l | - | -
rxn08202_c: CDP-Diacylglycerol pyrophostatase (n-C16:0) | CDP-1,2-dihexadecanoylglycerol + H2O <-> 1,2-dihexadecanoyl-sn-glycerol 3-phosphate + CMP + H+ | cytosol | 3.6.1.26 | - | -
rxn09126_c: Phospholipase A1 (phosphatidate, n-C16:0) (periplasm) | H2O + 1,2-dihexadecanoyl-sn-glycerol 3-phosphate <-> 2-hexadecanoyl-sn-glycerol 3-phosphate + H+ + Palmitate | cytosol | 3.1.1.32 | - | -
rxn08820_c: Lysophospholipase L2 (2-acylglycerophosphotidate, n-C16:0) | H2O + 2-hexadecanoyl-sn-glycerol 3-phosphate <-> 2 H+ + Glycerol-3-phosphate + Palmitate | cytosol | 3.1.1.5 | - | -
rxn10203_c: myristoyl-glycerol-3-phosphate O-acyltransferase | Myristoyl-CoA + Glycerol-3-phosphate <-> 1-tetradecanoyl-sn-glycerol 3-phosphate + CoA | cytosol | 2.3.1.15 | - | -
rxn10212_c: myristoyl-1-acylglycerol-3-phosphate O-acyltransferase | H+ + Myristoyl-CoA + 1-tetradecanoyl-sn-glycerol 3-phosphate <-> CoA + 1,2-ditetradecanoyl-sn-glycerol 3-phosphate | cytosol | 2.3.1.51 | - | -
rxn08200_c: CDP-Diacylglycerol pyrophostatase (n-C14:0) | CDP-1,2-ditetradecanoylglycerol + H2O <-> 1,2-ditetradecanoyl-sn-glycerol 3-phosphate + CMP + H+ | cytosol | 3.6.1.26 | - | -
rxn08295_c: diacylglycerol kinase (n-C14:0) | ATP + 1,2-Diacyl-sn-glycerol ditetradecanoyl <-> ADP + 1,2-ditetradecanoyl-sn-glycerol 3-phosphate | cytosol | 2.7.1.107 | - | -
rxn09109_c: Phosphatidylglycerol synthase (n-C14:0) | CDP-1,2-ditetradecanoylglycerol + Glycerol-3-phosphate <-> Phosphatidylglycerophosphate ditetradecanoyl + CMP | cytosol | 2.7.8.5 | - | -
lipid_rxn: Lipid composition | 0.005 Diglucosyl-1,2 dimyristoylglycerol + 0.005 Phosphatidylglycerophosphate ditetradecanoyl + 0.005 Phosphatidylglycerophosphate dihexadecanoyl + 0.005 Phosphatidylglycerol dioctadecanoyl + 0.005 Diglucosyl-1,2 dipalmitoylglycerol + 0.005 Monoglucosyl-1,2 dipalmitoylglycerol + 0.005 Monoglucosyl-1,2 dimyristoylglycerol -> Lipid | cytosol | - | - | -
rxn09111_c: Phosphatidylglycerol synthase (n-C16:0) | Glycerol-3-phosphate + CDP-1,2-dihexadecanoylglycerol <-> Phosphatidylglycerophosphate dihexadecanoyl + CMP | cytosol | 2.7.8.5 | - | -
rxn34879_c: diacylglycerol kinase (n-C16:0) | ATP + 1,2-Diacyl-sn-glycerol dihexadecanoyl <-> ADP + 1,2-dihexadecanoyl-sn-glycerol 3-phosphate | cytosol | 2.7.1.107 | - | -
rxn14184_c: nitrite oxidase | 2 Nitrite + O2 -> 2 Nitrate + 2 H+ | cytosol | - | - | -
rxn20769_c: Nitric Oxide,Nad(P)H:Oxygen Oxidoreductase | 2 NO + 2 O2 + NADH-P-OR-NOP <-> H+ + 2 Nitrate + NAD(P)+ | cytosol | 1.14.12.17 | - | -
rxn16597_c: Nitrite:Nitrite Oxidoreductase | 3 Nitrite <-> H2O + H+ + Nitrate + 2 NO | cytosol | 1.7.6.1 | - | -
rxn40643_c | 4 O2 + 2 L-Arginine + 4 H+ + 3 Reduced-flavodoxins <-> 4 H2O + 2 Citrulline + 2 NO + 3 Oxidized-flavodoxins | cytosol | 1.14.14.47 | - | -
rxn19543_c: Dihydrodipicolinate Reductase | tetrahydrodipicolinate + NAD(P)+ <-> Dihydrodipicolinate + H+ + NADH-P-OR-NOP | cytosol | 1.3.1.26 | - | -
rxn18920_c: 4-Aminobenzoate Hydroxylase | O2 + 2 H+ + ABEE + NADH-P-OR-NOP <-> H2O + CO2 + p-Aminophenol + NAD(P)+ | cytosol | 1.14.13.27 | - | -
rxn16566_c: (R)-2-hydroxybutane-1,2,4-tricarboxylate hydro-lyase [(1R,2S)-1-hydroxybutane-1,2,4-tricarboxylate-forming] | Homocitrate <-> Homoisocitrate | cytosol | 4.2.1.114 | - | -
rxn14246_c: L-homocysteine hydrogen-sulfide-lyase | Homocysteine <-> 2-Aminobut-2-enoate + H+ + H2S | cytosol | 4.4.1.2 | - | -
rxn13893_c: protoporphyrinogen oxidase anaerobic | ProtoporphyrinogenIX <-> 6 H+ + Protoporphyrin | cytosol | - | - | -
rxn28460_c: Protoporphyrinogen oxidase | 3 O2 + 6 H+ + ProtoporphyrinogenIX <-> 6 H2O + Protoporphyrin | cytosol | 1.3.3.4 | - | -
rxn09180_c: protoporphyrinogen oxidase (anaerobic) | 3 Fumarate + ProtoporphyrinogenIX <-> 3 Succinate + Protoporphyrin | cytosol | 1.3.3.4 | - | -
rxn09460_c: Myristicoyl-CoA desaturase (n-C14:0CoA -> n-C14:1CoA) | NADPH + O2 + 2 H+ + Myristoyl-CoA <-> 2 H2O + NADP + Tetradecenoyl-CoA | cytosol | - | - | -
rxn09472_c: fatty acid oxidation (double bonds on even num. carbon), peroxisomal | Tetradecenoyl-CoA + 6 H2O + 6 NAD + NADPH + 6 O2 + 6 CoA <-> 6 NADH + NADP + 7 Acetyl-CoA + 6 H2O2 + 6 H+ | cytosol | - | - | -
rxn12772_c: 1,2-Dihydroxy-1,2-dihydrophenylacetyl-CoA Hydratase/Isomerase/Ketothiolase complex | 1,2-Dihydroxy-1,2-dihydrophenylacetyl-CoA + 2 H2O + CoA <-> Acetyl-CoA + H+ + (3S)-3-Hydroxyadipyl-CoA + H2 | cytosol | - | - | -
rxn30666_c: FA_Synth | H2O + 7 ATP + 14 NADPH + 8 Acetyl-CoA + 6 H+ -> 14 NADP + 7 ADP + 7 Phosphate + 8 CoA + Palmitate | cytosol | - | - | -
rxn30478_c: Fatty acid oxidation (Dodecanoate, Lauric Acid, C12:0) | 5 NADH + PPi + AMP + 6 Acetyl-CoA + 6 H+ + 5 FADH2 -> 5 H2O + ATP + 5 NAD + 6 CoA + 5 FAD + ddca | cytosol | - | - | -
rxn13281_c: fatty acid synthase (n-C14:1) | 3 NADPH + O2 + 4 H+ + Malonyl-CoA + ddca <-> tetradecenoate + 3 H2O + 3 NADP + CoA + CO2 | cytosol | - | - | -
rxn09451_c: fatty-acid--CoA ligase (tetradecenoate), peroxisomal | ATP + CoA + tetradecenoate <-> PPi + AMP + Tetradecenoyl-CoA | cytosol | - | - | -
rxn09468_c: Fatty acid oxidation (double bond on even num. carbon), peroxisomal | 8 H2O + 8 NAD + NADPH + 8 O2 + 8 CoA + Octadecenoyl-CoA <-> 8 NADH + NADP + 9 Acetyl-CoA + 8 H2O2 + 8 H+ | cytosol | - | - | -
rxn09462_c: fatty acid oxidation (octanoyl-CoA), peroxisomal | Octanoyl-CoA + 3 H2O + 3 NAD + 3 O2 + 3 CoA <-> 3 NADH + 4 Acetyl-CoA + 3 H2O2 + 3 H+ | cytosol | - | - | -
rxn09420_c: fatty acid synthase (n-C8:0), lumped reaction | 6 NADPH + Acetyl-CoA + 8 H+ + 3 Malonyl-CoA -> 2 H2O + 6 NADP + 4 CoA + 3 CO2 + octanoate | cytosol | - | - | -
cofactor_rxn: Cofactor Pool | 0.005 Mn2+ + 0.005 BIOT + 0.005 PAN + 0.005 Pyridoxol + 0.005 Folate + 0.005 Nicotinamide + 0.005 ABEE + 0.005 Riboflavin + 0.005 Thiamin + 0.005 Co2+ + 0.005 Mg + 0.005 Na+ + 0.005 Ca2+ + 0.005 Fe2+ + 0.005 K+ + 0.005 Cl- + 0.005 Acetyl-CoA + 0.0005 CoA + 0.0005 FAD + 0.005 NAD + 0.005 NADH + 0.005 NADP + 0.005 NADPH + 0.005 ATP + 0.005 ADP + 0.5 Phosphate + 0.005 PPi + 0.005 GTP + 0.005 GDP -> Cofactor Pool | cytosol | - | - | -
rxn35454_c: (FeFe)-hydrogenase | 2 Reducedferredoxin + 2 H+ <-> 2 Oxidizedferredoxin + H2 | cytosol | 1.12.7.2, 1.12.99.- | nth:Nther_0884 | -
rxn31312_c: 2-oxoglutarate synthase | CO2 + H+ + Succinyl-CoA + Reducedferredoxin <-> CoA + 2-Oxoglutarate + Oxidizedferredoxin | cytosol | 1.2.7.3 | piv:NCTC13079_00396 or spoa:EQM13_13930 or dov:DSCO28_01150 or eac:EAL2_c18370 | -
rxn10432_c: (S)-alpha-hydroxyglutarate dehydrogenase | NAD + (S)-2-Hydroxyglutarate <-> NADH + 2-Oxoglutarate + H+ | cytosol | 1.1.1.399, 1.1.1.95 | - | -
rxn16328_c: oxalate:ferredoxin oxidoreductase | Oxalate + 2 Oxidizedferredoxin <-> 2 CO2 + 2 Reducedferredoxin | cytosol | 1.2.7.10 | - | -
rxn31548_c: E 4 Hydroxy 3 Methylbut 2 En 1 Yl Diphosphate Oxidized Ferredoxin Oxidoreductase Hydrating | 10 H+ + 5 2-C-methyl-D-erythritol2-4-cyclodiphosphate + 2 Reducedferredoxin <-> 5 H2O + 5 1-Hydroxy-2-methyl-2-butenyl 4-diphosphate + 2 Oxidizedferredoxin | cytosol | - | - | -
rxn28181_c: RXN-11281 | neryl cation <-> alpha-terpinyl cation + H2 | cytosol | - | - | -
rxn10580_c: nitrogenase | 8 ferredoxin (reduced) 2[4Fe-4S] + 32 H2O + 32 ATP + N2 <-> 8 ferredoxin (oxidized) 2[4Fe-4S] + 32 ADP + 32 Phosphate + 2 NH3 + 22 H+ + H2 | cytosol | - | - | -
rxn28184_c: RXN-11289 | Isopentenyldiphosphate + DMAPP + H2 <-> neryl diphosphate + PPi + 4 H+ | cytosol | - | - | -
rxn28180_c: RXN-11280 | neryl diphosphate + 3 H+ <-> neryl cation + PPi | cytosol | - | - | -
rxn12776_c: Phenylacetyl-CoA oxygenase/reductase | O2 + Phenylacetyl-CoA + H2 <-> 1,2-Dihydroxy-1,2-dihydrophenylacetyl-CoA | cytosol | - | - | -
rxn41598_c | 40 H2O + 40 ATP + N2 + 12 Reduced-ferredoxins <-> 40 ADP + 40 Phosphate + 2 NH3 + 26 H+ + 3 H2 + 12 Oxidized-ferredoxins | cytosol | 1.18.6.2 | - | -
rxn10562_c: indolepyruvate ferredoxin oxidoreductase (phenylpyvurate) | CoA + Phenylpyruvate + 2 ferredoxin (oxidized) 2[4Fe-4S] <-> CO2 + H+ + Phenylacetyl-CoA + 2 ferredoxin (reduced) 2[4Fe-4S] | cytosol | - | - | -
rxn28183_c: RXN-11287 | alpha-terpinyl cation <-> (-)-beta-Phellandrene + H+ | cytosol | - | - | -
rxn11036_c: rxn11036 | H2O + ATP + CO2 + Dimethylacryloyl-CoA -> 3-Methylglutaconyl-CoA + ADP + Phosphate + 2 H+ | cytosol | - | - | -
rxn00909_c: Methylenetetrahydrofolate Reductase 1 (Mthfr1) | 5-10-Methylenetetrahydrofolate + FADH2 <-> FAD + 5-Methyltetrahydrofolate | cytosol | 1.5.1.20, 1.7.99.5 | - | -
rxn10213_c: stearoyl-1-acylglycerol-3-phosphate O-acyltransferase | strcoa + 1-octadecanoyl-sn-glycerol 3-phosphate + H+ <-> 1,2-dioctadecanoyl-sn-glycerol 3-phosphate + CoA | cytosol | 2.3.1.51 | - | -
rxn08224_c: cardiolipin hydrolase (periplasm, n-C18:0) | cardiolipin tetraoctadecanoyl + H2O <-> 1,2-dioctadecanoyl-sn-glycerol 3-phosphate + Phosphatidylglycerol dioctadecanoyl | cytosol | - | - | -
rxn08231_c: cardiolipin synthase (periplasmic, n-C18:0) | 2 Phosphatidylglycerol dioctadecanoyl <-> cardiolipin tetraoctadecanoyl + Glycerol | cytosol | - | - | -
rxn09442_c: fatty-acyl-ACP synthase (n-C10:0ACP), mitochondrial | Malonyl-acyl-carrierprotein- + 2 NADPH + 2 H+ + Octanoyl-ACP <-> H2O + 2 NADP + CO2 + Decanoyl-ACP + ACP | cytosol | - | - | -
rxn09439_c: fatty-acyl-ACP synthase (n-C12:0ACP), mitochondrial | 2 NADPH + 2 H+ + Decanoyl-ACP + Malonyl-acyl-carrierprotein- <-> H2O + 2 NADP + CO2 + Dodecanoyl-ACP + ACP | cytosol | - | - | -
rxn10281_c: myristoyl-UDP-glucosyltransferase (monoglucosyl) | 1,2-Diacyl-sn-glycerol ditetradecanoyl + UDP-glucose <-> Monoglucosyl-1,2 dimyristoylglycerol + UDP | cytosol | - | - | -
rxn10272_c: myristoyl-UDP-glucosyltransferase (diglucosyl) | UDP-glucose + Monoglucosyl-1,2 dimyristoylglycerol <-> UDP + Diglucosyl-1,2 dimyristoylglycerol | cytosol | - | - | -
rxn00558_c: D-Glucose-6-Phosphate Aldose-Ketose-Isomerase | D-glucose-6-phosphate <-> D-fructose-6-phosphate | cytosol | 5.3.1.9 | - | -
rxn09458_c: stearoyl-CoA desaturase (n-C18:0CoA -> n-C18:1CoA) | NADPH + O2 + 2 H+ + strcoa <-> Octadecenoyl-CoA + 2 H2O + NADP | cytosol | - | - | -
rna_rxn: RNA transcription | 0.5 CTP + 0.5 UTP + 2 ATP + 0.5 GTP + H2O -> RNA transcription + 2 ADP + 2 Phosphate + PPi | cytosol | - | - | -
rxn35958_c: alcohol dehydrogenase [NAD(P)+] | NAD + H+ + Fenchyl alcohol <-> NADH + (R)-(+)-Citronellal | cytosol | 1.1.1.71 | - | -
rxn36480_c: Aldehyde Dehydrogenase [Nad(P)+] | (R)-(+)-Citronellal + H2O + NAD <-> NADH + Decanoate | cytosol | 1.2.1.5 | - | -
rxn10280_c: palmitoyl-UDP-glucosyltransferase (monoglucosyl) | 1,2-Diacyl-sn-glycerol dihexadecanoyl + UDP-glucose <-> UDP + Monoglucosyl-1,2 dipalmitoylglycerol | cytosol | - | - | -
rxn10271_c: palmitoyl-UDP-glucosyltransferase (diglucosyl) | UDP-glucose + Monoglucosyl-1,2 dipalmitoylglycerol <-> Diglucosyl-1,2 dipalmitoylglycerol + UDP | cytosol | - | - | -
rxn38911_c: Pyruvate decarboxylase | Glyoxalate + H+ <-> Formaldehyde + CO2 | cytosol | 4.1.1.1 | - | -
rxn33937_c: Lumped Isoleucine Synthesis | 2-Aceto-2-hydroxybutanoate + NADPH + H+ <-> H2O + NADP + 3MOP | cytosol | 1.1.1.86, 4.2.1.9 | - | -
rxn01577_c: Valine:(S)-3-methyl-2-oxopentanoate aminotransferase | L-Valine + 3MOP <-> 3-Methyl-2-oxobutanoate + L-Isoleucine | cytosol | 2.6.1.32 | - | -
rxn30541_c: 3-Methyl-2-Oxobutanoate:Lipoamide Oxidoreductase(Decarboxylating And Acceptor-2-Methylpropanoylating) | 3-Methyl-2-oxobutanoate + Lipoamide + H+ -> S-(2-Methylpropionyl)-dihydrolipoamide + CO2 | cytosol | 1.2.4.4 | phm:PSMK_10410 | -
dna_rxn: DNA replication | dATP + 0.5 dCTP + TTP + 0.5 dGTP + 4 ATP + H2O -> DNA replication + 4 ADP + 4 Phosphate + PPi | cytosol | - | - | -
teichoicacid_rxn: Teichoic acid biosynthesis | N-Acetyl-beta-D-mannosaminyl-1,4-N-acetyl-D- glucosaminyldiphosphoundecaprenol + CDPglycerol -> CMP + Teichoic acid | cytosol | - | - | -
rxn36393_c: Aldehyde Dehydrogenase [Nad(P)+] | H2O + NAD + 2-methylpropionaldehyde <-> NADH + 2 H+ + Butyrate | cytosol | 1.2.1.5 | - | -

Genes: pfla:Pflav_073950, phar:NCTC13077_00807, phar:NCTC13077_01219, phar:NCTC13077_00652, soi:I872_06310, hsc:HVS_11665, gfe:Gferi_09825, fpf:DCC35_18615, beo:BEH_23140, cth:Cthe_0243, geq:CG018_04855, psor:RSJ16_15305, tep:TepRe1_0598, cno:NT01CX_2157, cth:Cthe_0605, tpz:Tph_c04100, cbol:CGC65_22710, cpro:CPRO_03360, phar:NCTC13077_01258, roc:HF520_02550, aun:AWM73_00700, ttm:Tthe_0752, hals:D7D81_12815, cazo:G3A45_01610, pih:UB51_05895, cth:Cthe_0185, cob:COB47_1263, apoc:APORC_0278, dal:Dalk_2742, cbe:Cbei_4470, kst:KSMBR1_2007, phar:NCTC13077_00851, vai:BU251_08530, kst:KSMBR1_1896, pcay:FRD00_14370, tjr:TherJR_1765, nap:C3L23_00405, mzi:HWN40_06070, mls:MSLAZ_1145, meso:BSQ44_12385, caby:Cabys_1654, gba:J421_2715, cck:Ccar_06880, ddf:DEFDS_0225, bbev:BBEV_0413, mpy:Mpsy_1340, phar:NCTC13077_00138, phar:NCTC13077_00136, phar:NCTC13077_00137, nth:Nther_0884, faa:HMPREF0389_01027, phar:NCTC13077_00186, rhj:HZY79_12550, cno:NT01CX_0579, mfs:MFS40622_0928, mett:CIT01_09955, lin:lin1159, phar:NCTC13077_00378, vcl:VCLMA_A1440, pmob:HG718_01310, nmv:NITMOv2_0338, rpc:RPC_4017, aol:S58_11700, mgry:MSR1_17420, phar:NCTC13077_00292, pgm:PGRAT_07945, vei:Veis_0353, lagg:B0E33_10030, phm:PSMK_10410, mpd:MCP_2752, mani:DP067_03580, phar:NCTC13077_00133, psf:PSE_3210, phar:NCTC13077_00724, mbas:ALGA_0544, eah:FA04_17905, phar:NCTC13077_00613, lbw:C3V36_13045, phar:NCTC13077_00556, fes:HER31_17020, piv:NCTC13079_00396, spoa:EQM13_13930, dov:DSCO28_01150, eac:EAL2_c18370, phar:NCTC13077_00488, absi:A9CBEGH2_04770, phar:NCTC13077_01351